# Cardiolipin Biosynthesis CL(i-12:0/a-15:0/a-13:0/i-21:0)[rac] (SMP0362560)

Organism: Homo sapiens
Category: Metabolite Pathway / Metabolic

## Reactions among these elements
1. Dihydroxyacetone phosphate + NADH => Glycerol 3-phosphate + NAD; catalysed by Glycerol-3-phosphate dehydrogenase [NAD(+)], cytoplasmic (GPD1)
2. Isododecanoyl-CoA + Glycerol 3-phosphate => Coenzyme A + LysoPA(i-12:0/0:0); catalysed by Glycerol-3-phosphate acyltransferase (GPAM)
3. LysoPA(i-12:0/0:0) + Anteisopentadecanoyl-CoA => PA(i-12:0/a-15:0) + Coenzyme A; catalysed by 1-Acyl-sn-glycerol-3-phosphate acyltransferase epsilon (AGPAT5)
4. Cytidine triphosphate + PA(i-12:0/a-15:0) => Pyrophosphate + CDP-DG(i-12:0/a-15:0); catalysed by Phosphatidate cytidylyltransferase 2 (CDS2)
5. CDP-DG(i-12:0/a-15:0) + Glycerol 3-phosphate => PGP(i-12:0/a-15:0) + Cytidine monophosphate; catalysed by CDP-diacylglycerol--glycerol-3-phosphate 3-phosphatidyltransferase, mitochondrial (PGS1)

## Proteins
Glycerol-3-phosphate dehydrogenase [NAD(+)], cytoplasmic (GPD1, P21695); 1-Acyl-sn-glycerol-3-phosphate acyltransferase epsilon (AGPAT5, Q9NUQ2); Phosphatidate cytidylyltransferase 2 (CDS2, O95674); CDP-diacylglycerol--glycerol-3-phosphate 3-phosphatidyltransferase, mitochondrial (PGS1, Q32NB8); Phosphatidylglycerophosphatase and protein-tyrosine phosphatase 1 (PTPMT1, Q8WUK0); Cardiolipin synthase (CRLS1, Q9UJA2); Glycerol-3-phosphate acyltransferase

## Genes in the diagram
GPAM

## Metabolites
Anteisopentadecanoyl-CoA; CDP-DG(a-13:0/i-21:0); CDP-DG(i-12:0/a-15:0); Coenzyme A; Cytidine monophosphate; Cytidine triphosphate; Dihydroxyacetone phosphate; Glycerol 3-phosphate; Hydrogen Ion; Isododecanoyl-CoA; LysoPA(i-12:0/0:0); NAD; NADH; PA(i-12:0/a-15:0); PG(16:0/16:0); PGP(i-12:0/a-15:0); Phosphate; Pyrophosphate; Water

## Summary
Cardiolipin (CL) is an important component of the inner mitochondrial membrane where it constitutes about 20% of the total lipid composition. It is essential for the optimal function of numerous enzymes that are involved in mitochondrial energy metabolism (Wikipedia). Cardiolipin biosynthesis occurs mainly in the mitochondria, but there also exists an alternative synthesis route for CDP-diacylglycerol that takes place in the endoplasmic reticulum. This second route may supplement this pathway. All membrane-localized enzymes are coloured dark green in the image. First, dihydroxyacetone phosphate (or glycerone phosphate) from glycolysis is used by the cytosolic enzyme glycerol-3-phosphate dehydrogenase [NAD(+)] to synthesize sn-glycerol 3-phosphate. Second, the mitochondrial outer membrane enzyme glycerol-3-phosphate acyltransferase esterifies an acyl-group to the sn-1 position of sn-glycerol 3-phosphate to form 1-acyl-sn-glycerol 3-phosphate (lysophosphatidic acid or LPA). Third, the enzyme 1-acyl-sn-glycerol-3-phosphate acyltransferase converts LPA into phosphatidic acid (PA or 1,2-diacyl-sn-glycerol 3-phosphate) by esterifying an acyl-group to the sn-2 position of the glycerol backbone. PA is then transferred to the inner mitochondrial membrane to continue cardiolipin synthesis. Fourth, magnesium-dependent phosphatidate cytidylyltransferase catalyzes the conversion of PA into CDP-diacylglycerol. Fifth, CDP-diacylglycerol--glycerol-3-phosphate 3-phosphatidyltransferase synthesizes phosphatidylglycerophosphate (PGP). Sixth, phosphatidylglycerophosphatase and protein-tyrosine phosphatase dephosphorylates PGP to form phosphatidylglycerol (PG). Last, cardiolipin synthase catalyzes the synthesis of cardiolipin by transferring a phosphatidyl group from a second CDP-diacylglycerol to PG. It requires a divalent metal cation cofactor.

## References
PMID 16678169, PMID 21173190, PMID 22409430, PMID 18238778, PMID 24549054, PMID 7772607, PMID 14702039, PMID 17974005